Chloroalkane and chloroalkene degradation - Salmonella enterica subsp. enterica serovar Heidelberg SL476
KEGG pathway seh00625
Organism: Salmonella enterica subsp. enterica serovar Heidelberg SL476 (Prokaryotes > Bacteria > Enterobacteria > Salmonella)
The steps and any description are KEGG's general ones. This genome's genes are matched to them by orthology.
Class: Metabolism > Xenobiotics biodegradation and metabolism

Reactions
* trans-3-Chloro-2-propene-1-ol => trans-3-Chloroallyl aldehyde. trans-3-Chloro-2-propene-1-ol + NAD+ <=> trans-3-Chloroallyl aldehyde + NADH + H+ (R05233, EC 1.1.1.1). Catalysed by alcohol dehydrogenase: fucO (SeHA_C4373); S-(hydroxymethyl)glutathione dehydrogenase / alcohol dehydrogenase: SeHA_C1805; acetaldehyde dehydrogenase / alcohol dehydrogenase: adhE (SeHA_C1939); alcohol dehydrogenase, propanol-preferring: SeHA_C1744.
* cis-3-Chloro-2-propene-1-ol => cis-3-Chloroallyl aldehyde. cis-3-Chloro-2-propene-1-ol + NAD+ <=> cis-3-Chloroallyl aldehyde + NADH + H+ (R05234, EC 1.1.1.1). Catalysed by alcohol dehydrogenase: fucO; S-(hydroxymethyl)glutathione dehydrogenase / alcohol dehydrogenase: SeHA_C1805; acetaldehyde dehydrogenase / alcohol dehydrogenase: adhE; alcohol dehydrogenase, propanol-preferring: SeHA_C1744.
